Glycerolipid metabolism in Limosilactobacillus oris DSM 4864
Subsystem of Lactobacillus oris DSM 4864 (Tjmoutinho/Lactobacillus), a genome-scale metabolic model of Limosilactobacillus oris DSM 4864. It holds 3 reactions and 8 genes.
The model file names no subsystems; reactions are grouped by the subsystem or pathway that their identifiers have in BiGG, VMH, KEGG or MetaCyc, so a group may be only a fragment of its pathway.

1. ATP:glycerol 3-phosphotransferase (rxn00615_c), EC 2.7.1.30
   ATP + Glycerol ⇌ ADP + H+ + Glycerol-3-phosphate  (cytosol)
   Genes: 1423779_._3_._peg_._1428

2. Glycerol:NAD+ oxidoreductase (rxn00763_c), EC 1.1.1.-, 1.1.1.1, 1.1.1.21
   NAD + Glycerol ⇌ NADH + H+ + D-Glyceraldehyde  (cytosol)
   Genes: 1423779_._3_._peg_._1059 or 1423779_._3_._peg_._422 or 1423779_._3_._peg_._564 or 1423779_._3_._peg_._805 or 1423779_._3_._peg_._85 or 1423779_._3_._peg_._977

3. propane-1,3-diol:NAD+ 1-oxidoreductase (rxn02235_c), EC 1.1.1.202
   NAD + 1,3-Propanediol ⇌ NADH + H+ + 3-Hydroxypropanal  (cytosol)
   Genes: 1423779_._3_._peg_._1370 or 1423779_._3_._peg_._1370

Genes: 1423779_._3_._peg_._1428, 1423779_._3_._peg_._1059, 1423779_._3_._peg_._422, 1423779_._3_._peg_._564, 1423779_._3_._peg_._805, 1423779_._3_._peg_._85, 1423779_._3_._peg_._977, 1423779_._3_._peg_._1370